Pantothenate and CoA biosynthesis in Priestia megaterium
Subsystem of Bacillus_megaterium_DSM319_SEED_model (yw595/SEED), a genome-scale metabolic model of Priestia megaterium. It holds 11 reactions and 11 genes.
The model file names no subsystems; reactions are grouped by the subsystem or pathway that their identifiers have in BiGG, VMH, KEGG or MetaCyc, so a group may be only a fragment of its pathway.

- NADPH + H+ + ALCTT ⇌ NADP + 2,3-Dihydroxy-isovalerate in the cytosol. 2,3-Dihydroxy-3-methylbutanoate:NADP+ oxidoreductase (isomerizing) (EC 1.1.1.86), encoded by peg.4682.
- 2,3-Dihydroxy-isovalerate → H2O + 3-Methyl-2-oxobutanoate in the cytosol. 2,3-Dihydroxy-3-methylbutanoate hydro-lyase (EC 4.2.1.9), encoded by peg.2457.
- H2O + 3-Methyl-2-oxobutanoate + 5-10-Methylenetetrahydrofolate ⇌ Tetrahydrofolate + 2-Dehydropantoate in the cytosol. 5,10-Methylenetetrahydrofolate:3-methyl-2-oxobutanoate (EC 2.1.2.11), encoded by peg.1298.
- NADP + Pantoate ⇌ NADPH + H+ + 2-Dehydropantoate in the cytosol. (R)-Pantoate:NADP+ 2-oxidoreductase (EC 1.1.1.169), encoded by (peg.4682) or (peg.3587) or (peg.1906) or (peg.4271).
- ATP + PAN ⇌ ADP + 4-phosphopantothenate in the cytosol. ATP:pantothenate 4'-phosphotransferase (EC 2.7.1.33), encoded by peg.65.
- CTP + L-Cysteine + 4-phosphopantothenate → PPi + CMP + (R)-4'-Phosphopantothenoyl-L-cysteine in the cytosol. phosphopantothenate-cysteine ligase (EC 6.3.2.5), encoded by peg.4226.
- H+ + (R)-4'-Phosphopantothenoyl-L-cysteine → CO2 + Phosphopantetheine in the cytosol. N-[(R)-4'-Phosphopantothenoyl]-L-cysteine carboxy-lyase (EC 4.1.1.36), encoded by peg.4226.
- ATP + Phosphopantetheine ⇌ PPi + Dephospho-CoA in the cytosol. ATP:pantetheine-4'-phosphate adenylyltransferase (EC 2.7.7.3), encoded by peg.4284.
- ATP + Dephospho-CoA → ADP + CoA in the cytosol. ATP:dephospho-CoA 3'-phosphotransferase (EC 2.7.1.24), encoded by peg.4745.
- ATP + L-Cysteine + 4-phosphopantothenate → PPi + AMP + (R)-4'-Phosphopantothenoyl-L-cysteine in the cytosol. (R)-4'-Phosphopantothenate:L-cysteine ligase (EC 6.3.2.5), encoded by peg.4226.
- CoA + apo-ACP ⇌ Adenosine 3-5-bisphosphate + ACP in the cytosol. CoA:apo-[acyl-carrier-protein] pantetheinephosphotransferase (EC 2.7.8.-, 2.7.8.7), encoded by peg.184.

Genes: peg.4682, peg.1298, peg.4745, peg.4226, peg.2457, peg.65, peg.184, peg.4284, peg.3587, peg.1906, peg.4271